One subsystem of 118 (SBRG/bigg_models), a genome-scale metabolic model of an organism or community that the file does not name: 48 reactions and 94 genes.

1. ATP synthase (four protons for one ATP) (periplasm), EC 3.6.3.14
   Phosphate [cytosol] + ADP [cytosol] + 4 H+ [periplasm] <-> ATP [cytosol] + H2O [cytosol] + 3 H+ [cytosol]
   Genes: ((B21_03564 and B21_03565 and B21_03566) and (B21_03559 and B21_03560 and B21_03561 and B21_03562 and B21_03563) and B21_03567) or ((B21_03564 and B21_03565 and B21_03566) and (B21_03559 and B21_03560 and B21_03561 and B21_03562 and B21_03563))

2. Carnitine-CoA Ligase
   L-Carnitine + ATP + CoA -> ADP + Phosphate + L-Carnitinyl-CoA  (cytosol)
   Genes: B21_00040

3. Carnitine-CoA racemase, EC 5.1.1
   L-Carnitinyl-CoA <-> D-carnitinyl-CoA  (cytosol)
   Genes: B21_00039

4. Carnityl-CoA dehydratse, EC 4.2.1.149
   L-Carnitinyl-CoA <-> crotonobetainyl-CoA + H2O  (cytosol)
   Genes: B21_00039

5. D-Carnitine-CoA Ligase
   D-Carnitine + ATP + CoA -> Phosphate + ADP + D-carnitinyl-CoA  (cytosol)
   Genes: B21_00040

6. Crotonobetaine-CoA Ligase
   ATP + CoA + crotonobetaine -> ADP + crotonobetainyl-CoA + Phosphate  (cytosol)
   Genes: B21_00040

7. Cytochrome oxidase bd (ubiquinol-8: 2 protons) (periplasm)
   0.5 O2 [cytosol] + 2 H+ [cytosol] + Ubiquinol-8 [cytosol] -> Ubiquinone-8 [cytosol] + 2 H+ [periplasm] + H2O [cytosol]
   Genes: (B21_00988 and B21_00989) or (B21_00681 and B21_00682)

8. Cytochrome oxidase bo3 (ubiquinol-8: 4 protons) (periplasm)
   Ubiquinol-8 [cytosol] + 0.5 O2 [cytosol] + 4 H+ [cytosol] -> 4 H+ [periplasm] + H2O [cytosol] + Ubiquinone-8 [cytosol]
   Genes: B21_00384 and B21_00385 and B21_00386 and B21_00387

9. Formate dehydrogenase (quinone-8) (periplasm)
   Formate [periplasm] + Ubiquinone-8 [cytosol] + 2 H+ [cytosol] -> CO2 [periplasm] + Ubiquinol-8 [cytosol] + H+ [periplasm]
   Genes: (B21_03726 and B21_03727 and B21_01444) or (B21_01444 and B21_01445 and B21_01446)

10. Glycerol-3-phosphate dehydrogenase (ubiquinone-8)
   Ubiquinone-8 + Glycerol 3-phosphate -> Ubiquinol-8 + Dihydroxyacetone phosphate  (cytosol)
   Genes: (B21_02126 and B21_02127 and B21_02128) or B21_03229

11. Glucose dehydrogenase (ubiquinone-8 as acceptor) (periplasm)
   Ubiquinone-8 [cytosol] + D-Glucose [periplasm] + H2O [periplasm] -> Ubiquinol-8 [cytosol] + H+ [periplasm] + D-Gluconate [periplasm]
   Genes: B21_00122 or B21_00821

12. Hydrogenase (ubiquinone-8: 2 protons) (periplasm)
   2 H+ [cytosol] + Ubiquinone-8 [cytosol] + H2 [cytosol] -> Ubiquinol-8 [cytosol] + 2 H+ [periplasm]
   Genes: (B21_00982 and B21_00983 and B21_00984) or (B21_02819 and B21_02820 and B21_02821 and B21_02822) or (B21_02534 and B21_02535 and B21_02536 and B21_02537 and B21_02538 and B21_02539)

13. L-LACD2
   Ubiquinone-8 + L-Lactate -> Pyruvate + Ubiquinol-8  (cytosol)
   Genes: B21_03414 or (B21_00266 and B21_00267 and B21_00268)

14. Pyruvate oxidase
   Ubiquinone-8 + H2O + Pyruvate -> Ubiquinol-8 + Acetate + CO2  (cytosol)
   Genes: B21_00882

15. D-lactate dehydrogenase
   D-Lactate + Ubiquinone-8 -> Pyruvate + Ubiquinol-8  (cytosol)
   Genes: B21_02021

16. NADH dehydrogenase (ubiquinone-8 & 3 protons) (periplasm), EC 1.6.5.3
   4 H+ [cytosol] + Ubiquinone-8 [cytosol] + NADH [cytosol] -> NAD+ [cytosol] + Ubiquinol-8 [cytosol] + 3 H+ [periplasm]
   Genes: B21_02161 and B21_02162 and B21_02163 and B21_02164 and B21_02165 and B21_02166 and B21_02167 and B21_02168 and B21_02169 and B21_02170 and B21_02171 and B21_02172 and B21_02173

17. NADH dehydrogenase (ubiquinone-8 )
   Ubiquinone-8 + H+ + NADH -> NAD+ + Ubiquinol-8  (cytosol)
   Genes: B21_01113

18. NADPH Quinone Reductase (Ubiquinone-8)
   NADPH + Ubiquinone-8 + H+ -> NADP+ + Ubiquinol-8  (cytosol)
   Genes: B21_02850

19. NAD transhydrogenase, EC 1.6.1.1, 1.6.1.2, 1.6.1.3
   NAD+ + NADPH -> NADP+ + NADH  (cytosol)
   Genes: B21_03796 or (B21_01561 and B21_01562)

20. Nitrate reductase (Ubiquinol-8) (periplasm)
   Ubiquinol-8 [cytosol] + Nitrate [cytosol] + 2 H+ [cytosol] -> H2O [cytosol] + 2 H+ [periplasm] + Nitrite [cytosol] + Ubiquinone-8 [cytosol]
   Genes: (B21_01435 and B21_01436 and B21_01437 and B21_01438) or (B21_01212 and B21_01213 and B21_01214 and B21_01215)

21. Nitrite Reductase (NADH), EC 1.7.1.15, 1.7.1.4
   Nitrite + 5 H+ + 3 NADH -> Ammonium + 3 NAD+ + 2 H2O  (cytosol)
   Genes: B21_03168 and B21_03169

22. PPK2r
   ATP + Diphosphate <-> ADP + Inorganic triphosphate  (cytosol)
   Genes: B21_02355

23. PPKr
   ATP + Phosphate <-> ADP + Diphosphate  (cytosol)
   Genes: B21_02355

24. Quinol monooxygenase (Ubiquinol-8)
   2 O2 + Ubiquinol-8 -> 2 Superoxide anion + 2 H+ + Ubiquinone-8  (cytosol)
   Genes: B21_02851

25. Succinate dehydrogenase (irreversible)
   Ubiquinone-8 + Succinate -> Ubiquinol-8 + Fumarate  (cytosol)
   Genes: B21_00670 and B21_00671 and B21_00672 and B21_00673

26. NAD(P) transhydrogenase (periplasm), EC 1.6.1.1
   2 H+ [periplasm] + NADP+ [cytosol] + NADH [cytosol] -> NADPH [cytosol] + 2 H+ [cytosol] + NAD+ [cytosol]
   Genes: B21_01561 and B21_01562

27. Thioredoxin reductase (NADPH), EC 1.6.4.5, 1.8.1.9
   Oxidized thioredoxin + NADPH + H+ -> NADP+ + Reduced thioredoxin  (cytosol)
   Genes: (B21_03608 and B21_00899) or (B21_00899 and B21_02440)

28. Cytochrome oxidase bd (menaquinol-8: 2 protons) (periplasm)
   Menaquinol 8 [cytosol] + 0.5 O2 [cytosol] + 2 H+ [cytosol] -> 2 H+ [periplasm] + Menaquinone 8 [cytosol] + H2O [cytosol]
   Genes: B21_00988 and B21_00989

29. Formate Dehydrogenase (menaquinone-8) (periplasm)
   Formate [periplasm] + 2 H+ [cytosol] + Menaquinone 8 [cytosol] -> Menaquinol 8 [cytosol] + CO2 [periplasm] + H+ [periplasm]
   Genes: (B21_01444 and B21_01445 and B21_01446) or (B21_03726 and B21_03727 and B21_01444)

30. Dimethyl sulfoxide reductase (Menaquinol 8)
   Menaquinol 8 + Dimethyl sulfoxide -> Dimethyl sulfide + H2O + Menaquinone 8  (cytosol)
   Genes: B21_01546 and B21_01547 and B21_01548 and B21_01549

31. Glycerol-3-phosphate dehydrogenase (menaquinone-8)
   Menaquinone 8 + Glycerol 3-phosphate -> Menaquinol 8 + Dihydroxyacetone phosphate  (cytosol)
   Genes: B21_02126 and B21_02127 and B21_02128

32. Dimethyl sulfoxide reductase (Menaquinol 8) (periplasm)
   Menaquinol 8 [cytosol] + Dimethyl sulfoxide [periplasm] -> Menaquinone 8 [cytosol] + H2O [periplasm] + Dimethyl sulfide [periplasm]
   Genes: B21_01831 and B21_01833

33. Hydrogenase (menaquinone8: 2 protons) (periplasm)
   2 H+ [cytosol] + H2 [cytosol] + Menaquinone 8 [cytosol] -> Menaquinol 8 [cytosol] + 2 H+ [periplasm]
   Genes: (B21_00982 and B21_00983 and B21_00984) or (B21_02819 and B21_02820 and B21_02821 and B21_02822)

34. Nitrate reductase (Menaquinol-8) (periplasm)
   Menaquinol 8 [cytosol] + Nitrate [cytosol] + 2 H+ [cytosol] -> Menaquinone 8 [cytosol] + 2 H+ [periplasm] + H2O [cytosol] + Nitrite [cytosol]
   Genes: (B21_01435 and B21_01436 and B21_01437 and B21_01438) or (B21_01212 and B21_01213 and B21_01214 and B21_01215)

35. L-LACD3
   Menaquinone 8 + L-Lactate -> Menaquinol 8 + Pyruvate  (cytosol)
   Genes: B21_03414 or (B21_00266 and B21_00267 and B21_00268)

36. Quinol monooxygenase (menaquinol 8)
   Menaquinol 8 + 2 O2 -> Menaquinone 8 + 2 Superoxide anion + 2 H+  (cytosol)
   Genes: B21_02851

37. NADH dehydrogenase (menaquinone-8 & 0 protons)
   Menaquinone 8 + NADH + H+ -> Menaquinol 8 + NAD+  (cytosol)
   Genes: B21_01113

38. Trimethylamine N-oxide reductase (menaquinol 8)
   Menaquinol 8 + Trimethylamine N-oxide + H+ -> Menaquinone 8 + trimethylamine + H2O  (cytosol)
   Genes: B21_01546 and B21_01547 and B21_01548 and B21_01549

39. NADH dehydrogenase (menaquinone-8 & 3 protons) (periplasm), EC 1.6.5.3
   Menaquinone 8 [cytosol] + 4 H+ [cytosol] + NADH [cytosol] -> Menaquinol 8 [cytosol] + 3 H+ [periplasm] + NAD+ [cytosol]
   Genes: B21_02161 and B21_02162 and B21_02163 and B21_02164 and B21_02165 and B21_02166 and B21_02167 and B21_02168 and B21_02169 and B21_02170 and B21_02171 and B21_02172 and B21_02173

40. Trimethylamine N-oxide reductase (menaquinol 8) (periplasm)
   Menaquinol 8 [cytosol] + H+ [periplasm] + Trimethylamine N-oxide [periplasm] -> Menaquinone 8 [cytosol] + trimethylamine [periplasm] + H2O [periplasm]
   Genes: (B21_01006 and B21_01007) or (B21_01831 and B21_01833)

41. NADPH Quinone Reductase (Menaquinone-8)
   Menaquinone 8 + NADPH + H+ -> Menaquinol 8 + NADP+  (cytosol)
   Genes: B21_02850

42. Dimethyl sulfoxide reductase (Demethylmenaquinol 8) (periplasm)
   Dimethyl sulfoxide [periplasm] + 2-Demethylmenaquinol 8 [cytosol] -> 2-Demethylmenaquinone 8 [cytosol] + Dimethyl sulfide [periplasm] + H2O [periplasm]
   Genes: B21_01831 and B21_01833

43. Glycerol-3-phosphate dehydrogenase (demethylmenaquinone-8), EC 1.1.99.5
   Glycerol 3-phosphate + 2-Demethylmenaquinone 8 -> Dihydroxyacetone phosphate + 2-Demethylmenaquinol 8  (cytosol)
   Genes: B21_02126 and B21_02127 and B21_02128

44. Trimethylamine N-oxide reductase (demethylmenaquinol 8) (periplasm)
   H+ [periplasm] + Trimethylamine N-oxide [periplasm] + 2-Demethylmenaquinol 8 [cytosol] -> trimethylamine [periplasm] + 2-Demethylmenaquinone 8 [cytosol] + H2O [periplasm]
   Genes: (B21_01006 and B21_01007) or (B21_01831 and B21_01833)

45. Hydrogenase (Demethylmenaquinone-8: 2 protons) (periplasm), EC 1.18.99.1
   2 H+ [cytosol] + 2-Demethylmenaquinone 8 [cytosol] + H2 [cytosol] -> 2 H+ [periplasm] + 2-Demethylmenaquinol 8 [cytosol]
   Genes: (B21_00982 and B21_00983 and B21_00984) or (B21_02819 and B21_02820 and B21_02821 and B21_02822)

46. NADH dehydrogenase (demethylmenaquinone-8 & 3 protons) (periplasm), EC 1.6.5.3
   2-Demethylmenaquinone 8 [cytosol] + 4 H+ [cytosol] + NADH [cytosol] -> 2-Demethylmenaquinol 8 [cytosol] + NAD+ [cytosol] + 3 H+ [periplasm]
   Genes: B21_02161 and B21_02162 and B21_02163 and B21_02164 and B21_02165 and B21_02166 and B21_02167 and B21_02168 and B21_02169 and B21_02170 and B21_02171 and B21_02172 and B21_02173

47. NADH dehydrogenase (demethylmenaquinone-8 & 0 protons)
   2-Demethylmenaquinone 8 + H+ + NADH -> NAD+ + 2-Demethylmenaquinol 8  (cytosol)
   Genes: B21_01113

48. NADPH Quinone Reductase (2-Demethylmenaquinone-8)
   NADPH + 2-Demethylmenaquinone 8 + H+ -> NADP+ + 2-Demethylmenaquinol 8  (cytosol)
   Genes: B21_02850

Subsystem: Oxidative Phosphorylation